ketolysis in an organism or community that the file does not name
Subsystem of bin1 (pavan-kumar-s/community_modelling), a genome-scale metabolic model of an organism or community that the file does not name. It holds 3 reactions and 11 genes.

- 2 Acetyl-CoA ⇌ CoA + Acetoacetyl-CoA in the cytosol. Acetyl-CoA:acetyl-CoA C-acetyltransferase (EC 2.3.1.16, 2.3.1.9), encoded by NODE_1_27610_28917 or NODE_1_826867_828069 or NODE_1_1419714_1420892 or NODE_1_1290688_1289486 or NODE_2_265092_263920 or NODE_32_81597_80437 or NODE_43_6507_7667. KEGG R00238; MetaNetX MNXR95194.
- Acetyl-CoA + Butyryl-CoA ⇌ CoA + 3-Oxohexanoyl-CoA in the cytosol. butanoyl-CoA:acetyl-CoA C-butanoyltransferase (EC 2.3.1.16, 2.3.1.9), encoded by NODE_1_27610_28917 or NODE_1_1419717_1420889 or NODE_1_826870_828063 or NODE_1_1290688_1289486 or NODE_2_265083_263920 or NODE_32_81597_80437 or NODE_43_6507_7667. KEGG R01177; MetaNetX MNXR95196.
- NAD + (R)-3-Hydroxybutanoate ⇌ H+ + NADH + Acetoacetate in the cytosol. (R)-3-Hydroxybutanoate:NAD+ oxidoreductase (EC 1.1.1.30), encoded by NODE_1_1423308_1424060. KEGG R01361; MetaNetX MNXR96232.

Genes: NODE_1_27610_28917, NODE_1_826867_828069, NODE_1_1419714_1420892, NODE_1_1290688_1289486, NODE_2_265092_263920, NODE_32_81597_80437, NODE_43_6507_7667, NODE_1_1419717_1420889, NODE_1_826870_828063, NODE_2_265083_263920, NODE_1_1423308_1424060